iBsu1103 (Fxe/biomodels): Fatty Acids and Lipids (part 2 of 2)
Organism: an organism or community that the file does not name
275 reactions and 40 genes.

reaction | equation | compartment | EC | gene rule | PMID
FACOAL140(ISO) | ATP_C10H13N5O13P3 + CoA_C21H33N7O16P3S + H+_H + fa1_C14H27O2 => Pyrophosphate_H2O7P2 + AMP_C10H13N5O7P + fa1coa_C35H59N7O17P3S | cytosol | 6.2.1.3 | (MUY_01150) or (MUY_03141) or (MUY_02182) or (MUY_00273) | -
isotetradecanoyl-glycerol-3-phosphate O-acyltransferase | sn Glycerol 3 phosphate + fa1coa_C35H59N7O17P3S => CoA_C21H33N7O16P3S + 1 isotetradecanoyl sn glycerol 3 phosphate | cytosol | 2.3.1.15 | MUY_01820 and MUY_02089 | -
isotetradecanoyl-1-acylglycerol-3-phosphate O-acyltransferase | fa1coa_C35H59N7O17P3S + 1 isotetradecanoyl sn glycerol 3 phosphate => CoA_C21H33N7O16P3S + 1,2 diisotetradecanoyl sn glycerol 3 phosphate | cytosol | 2.3.1.51 | MUY_01054 | -
isotetradecanoyl-phosphatidate cytidylyltransferase | CTP_C9H13N3O14P3 + 1,2 diisotetradecanoyl sn glycerol 3 phosphate <=> Pyrophosphate_H2O7P2 + CDP 1,2 diisotetradecanoylglycerol | cytosol | 2.7.7.41 | MUY_01886 | -
isotetradecanoyl-CDPdiacylglycerol-serine O-phosphatidyltransferase | L Serine + CDP 1,2 diisotetradecanoylglycerol => CMP_C9H13N3O8P + H+_H + Diisotetradecanoylphosphatidylserine_C34H64NO10P | cytosol | 2.7.8.8 | MUY_03464 | -
butyryl-[acyl-carrier protein]:malonyl-[acyl-carrier-protein] | H+_H + Butyryl [acp] + Malonyl [acyl carrier protein] => CO2_CO2 + 3 Oxohexanoyl [acp] + Acyl carrier protein | cytosol | 2.3.1.41 | (MUY_01279 and MUY_01280) or (MUY_01142 and MUY_01280) | -
(3R)-3-Hydroxyhexanoyl-[acyl-carrier-protein]:NADP+ oxidoreductase | NADP+_C21H26N7O17P3 + (R) 3 Hydroxyhexanoyl [acp] <=> NADPH_C21H27N7O17P3 + H+_H + 3 Oxohexanoyl [acp] | cytosol | 1.1.1.100 | MUY_01822 | -
4-methyl-trans-pent-2-enoyl-ACP:NAD+ oxidoreductase (A-specific) | NADH_C21H27N7O14P2 + H+_H + 4 methyl trans pent 2 enoyl ACP => NAD+_C21H26N7O14P2 + 4 methyl pentanoyl ACP | cytosol | 1.3.1.0 | (MUY_01329) or (MUY_03428) | -
(S)-Hydroxydecanoyl-CoA:NAD+ oxidoreductase | NAD+_C21H26N7O14P2 + (S) Hydroxydecanoyl CoA <=> NADH_C21H27N7O14P2 + H+_H + 3 Oxodecanoyl CoA | cytosol | 1.1.1.35 | MUY_03592 | -
Octanoyl-CoA:acetyl-CoA C-acyltransferase | Acetyl CoA + Octanoyl CoA <=> CoA_C21H33N7O16P3S + 3 Oxodecanoyl CoA | cytosol | 2.3.1.16 | (MUY_03591) or (MUY_04106) | -
FACOAL150(anteiso) | ATP_C10H13N5O13P3 + CoA_C21H33N7O16P3S + H+_H + fa4_C15H29O2 => Pyrophosphate_H2O7P2 + AMP_C10H13N5O7P + fa4coa_C36H61N7O17P3S | cytosol | 6.2.1.3 | (MUY_01150) or (MUY_03141) or (MUY_02182) or (MUY_00273) | -
anteisopentadecanoyl-glycerol-3-phosphate O-acyltransferase | sn Glycerol 3 phosphate + fa4coa_C36H61N7O17P3S => CoA_C21H33N7O16P3S + 1 anteisopentadecanoyl sn glycerol 3 phosphate | cytosol | 2.3.1.15 | MUY_01820 and MUY_02089 | -
anteisopentadecanoyl-1-acylglycerol-3-phosphate O-acyltransferase | fa4coa_C36H61N7O17P3S + 1 anteisopentadecanoyl sn glycerol 3 phosphate => CoA_C21H33N7O16P3S + 1,2 dianteisopentadecanoyl sn glycerol 3 phosphate | cytosol | 2.3.1.51 | MUY_01054 | -
anteisopentadecanoyl-phosphatidic acid phosphatase | H2O_H2O + 1,2 dianteisopentadecanoyl sn glycerol 3 phosphate => Orthophosphate_HO4P + H+_H + 1,2 Dianteisopentadecanoyl sn glycerol | cytosol | 3.1.3.4 | MUY_02795 | -
anteisopentadecanoyl-Diacylglycerol kinase | ATP_C10H13N5O13P3 + 1,2 Dianteisopentadecanoyl sn glycerol <=> ADP_C10H13N5O10P2 + 1,2 dianteisopentadecanoyl sn glycerol 3 phosphate | cytosol | 2.7.1.107 | MUY_02795 | -
anteisopentadecanoyl-phosphatidate cytidylyltransferase | CTP_C9H13N3O14P3 + 1,2 dianteisopentadecanoyl sn glycerol 3 phosphate <=> Pyrophosphate_H2O7P2 + CDP 1,2 dianteisopentadecanoylglycerol | cytosol | 2.7.7.41 | MUY_01886 | -
anteisopentadecanoyl-CDPdiacylglycerol-serine O-phosphatidyltransferase | L Serine + CDP 1,2 dianteisopentadecanoylglycerol => CMP_C9H13N3O8P + H+_H + Dianteisopentadecanoylphosphatidylserine_C36H68NO10P | cytosol | 2.7.8.8 | MUY_03464 | -
acyl-CoA dehydrogenase (hexadecanoyl-CoA) | NADH_C21H27N7O14P2 + H+_H + trans Hexadec 2 enoyl CoA => NAD+_C21H26N7O14P2 + Palmitoyl CoA | cytosol | 1.3.99.3 | (MUY_04103) or (MUY_03590) or (MUY_00519) | -
(S)-Hydroxyhexanoyl-CoA:NAD+ oxidoreductase | NAD+_C21H26N7O14P2 + (S) Hydroxyhexanoyl CoA <=> NADH_C21H27N7O14P2 + H+_H + 3 Oxohexanoyl CoA | cytosol | 1.1.1.35 | MUY_03592 | -
Acetyl-CoA:acetyl-CoA C-acetyltransferase | Acetyl CoA + Butanoyl CoA <=> CoA_C21H33N7O16P3S + 3 Oxohexanoyl CoA | cytosol | 2.3.1.9 | (MUY_03591) or (MUY_04106) | -
FACOAL150(ISO) | ATP_C10H13N5O13P3 + CoA_C21H33N7O16P3S + H+_H + fa3_C15H29O2 => Pyrophosphate_H2O7P2 + AMP_C10H13N5O7P + fa3coa_C36H61N7O17P3S | cytosol | 6.2.1.3 | (MUY_01150) or (MUY_03141) or (MUY_02182) or (MUY_00273) | -
isopentadecanoyl-1-acylglycerol-3-phosphate O-acyltransferase | fa3coa_C36H61N7O17P3S + 1 isopentadecanoyl sn glycerol 3 phosphate => CoA_C21H33N7O16P3S + 1,2 diisopentadecanoyl sn glycerol 3 phosphate | cytosol | 2.3.1.51 | MUY_01054 | -
isopentadecanoyl-phosphatidic acid phosphatase | H2O_H2O + 1,2 diisopentadecanoyl sn glycerol 3 phosphate => Orthophosphate_HO4P + H+_H + 1,2 Diisopentadecanoyl sn glycerol | cytosol | 3.1.3.4 | MUY_02795 | -
isopentadecanoyl-Diacylglycerol kinase | ATP_C10H13N5O13P3 + 1,2 Diisopentadecanoyl sn glycerol <=> ADP_C10H13N5O10P2 + 1,2 diisopentadecanoyl sn glycerol 3 phosphate | cytosol | 2.7.1.107 | MUY_02795 | -
isopentadecanoyl-phosphatidate cytidylyltransferase | CTP_C9H13N3O14P3 + 1,2 diisopentadecanoyl sn glycerol 3 phosphate <=> Pyrophosphate_H2O7P2 + CDP 1,2 diisopentadecanoylglycerol | cytosol | 2.7.7.41 | MUY_01886 | -
isopentadecanoyl-CDPdiacylglycerol-serine O-phosphatidyltransferase | L Serine + CDP 1,2 diisopentadecanoylglycerol => CMP_C9H13N3O8P + H+_H + Diisopentadecanoylphosphatidylserine_C36H68NO10P | cytosol | 2.7.8.8 | MUY_03464 | -
8-methyl-trans-dec-2-enoyl-ACP:NAD+ oxidoreductase (A-specific) | NADH_C21H27N7O14P2 + H+_H + 8 methyl trans dec 2 enoyl ACP => NAD+_C21H26N7O14P2 + 8 methyl decanoyl ACP | cytosol | 1.3.1.0 | (MUY_01329) or (MUY_03428) | -
6-Carboxyhexanoyl-CoA:L-alanine C-carboxyhexanoyltransferase | L Alanine + H+_H + 6 Carboxyhexanoyl CoA => CoA_C21H33N7O16P3S + CO2_CO2 + 8 Amino 7 oxononanoate | cytosol | 2.3.1.47 | MUY_00808 | -
FACOAL170(anteiso) | ATP_C10H13N5O13P3 + CoA_C21H33N7O16P3S + H+_H + fa12_C17H33O2 => Pyrophosphate_H2O7P2 + AMP_C10H13N5O7P + fa12coa_C38H65N7O17P3S | cytosol | 6.2.1.3 | (MUY_01150) or (MUY_03141) or (MUY_02182) or (MUY_00273) | -
anteisoheptadecanoyl-1-acylglycerol-3-phosphate O-acyltransferase | fa12coa_C38H65N7O17P3S + 1 anteisoheptadecanoyl sn glycerol 3 phosphate => CoA_C21H33N7O16P3S + 1,2 dianteisoheptadecanoyl sn glycerol 3 phosphate | cytosol | 2.3.1.51 | MUY_01054 | -
anteisoheptadecanoyl-phosphatidate cytidylyltransferase | CTP_C9H13N3O14P3 + 1,2 dianteisoheptadecanoyl sn glycerol 3 phosphate <=> Pyrophosphate_H2O7P2 + CDP 1,2 dianteisoheptadecanoylglycerol | cytosol | 2.7.7.41 | MUY_01886 | -
anteisoheptadecanoyl-CDPdiacylglycerol-serine O-phosphatidyltransferase | L Serine + CDP 1,2 dianteisoheptadecanoylglycerol => CMP_C9H13N3O8P + H+_H + Dianteisoheptadecanoylphosphatidylserine_C40H76NO10P | cytosol | 2.7.8.8 | MUY_03464 | -
Hexadecanoyl-[acyl-carrier protein:malonyl-CoA | NADPH_C21H27N7O17P3 + H+_H + trans Hexadec 2 enoyl [acp] => NADP+_C21H26N7O17P3 + Hexadecanoyl [acp] | cytosol | 1.3.1.10 | MUY_00933 | -
(3R)-3-Hydroxybutanoyl-[acyl-carrier protein]:NADP+ oxidoreductase | NADP+_C21H26N7O17P3 + (3R) 3 Hydroxybutanoyl [acyl carrier protein] <=> NADPH_C21H27N7O17P3 + H+_H + Acetoacetyl [acp] | cytosol | 1.1.1.100 | MUY_01822 | -
Hexanoyl-[acyl-carrier protein]:malonyl-CoA | NADH_C21H27N7O14P2 + H+_H + trans Hex 2 enoyl [acp] => NAD+_C21H26N7O14P2 + Hexanoyl [acp] | cytosol | 1.3.1.9 | (MUY_01329) or (MUY_03428) | -
12-methyl-trans-tetra-dec-2-enoyl-ACP:NAD+ oxidoreductase (A-specific) | NADH_C21H27N7O14P2 + H+_H + 12 methyl trans tetra dec 2 enoyl ACP => NAD+_C21H26N7O14P2 + 12 methyl tetra decanoyl ACP | cytosol | 1.3.1.0 | (MUY_01329) or (MUY_03428) | -
12-methyl-tetra-decanoyl-ACP:malonyl-[acyl-carrier-protein] C-acyltransferase (decarboxylating) | H+_H + Malonyl [acyl carrier protein] + 12 methyl tetra decanoyl ACP => CO2_CO2 + Acyl carrier protein + 14 methyl 3 oxo hexa decanoyl ACP | cytosol | 2.3.1.0 | (MUY_01279 and MUY_01280) or (MUY_01142 and MUY_01280) | -
14-methyl-3-oxo-hexa-decanoyl-ACP:NADP+ oxidoreductase | NADPH_C21H27N7O17P3 + H+_H + 14 methyl 3 oxo hexa decanoyl ACP <=> NADP+_C21H26N7O17P3 + 14 methyl 3 hydroxy hexa decanoyl ACP | cytosol | 1.1.1.0 | MUY_01822 | -
14-methyl-3-hydroxy-hexa-decanoyl-ACP hydro-lyase | 14 methyl 3 hydroxy hexa decanoyl ACP <=> H2O_H2O + 14 methyl trans hexa dec 2 enoyl ACP | cytosol | 4.2.1.0 | MUY_04008 | -
14-methyl-trans-hexa-dec-2-enoyl-ACP:NAD+ oxidoreductase (A-specific) | NADH_C21H27N7O14P2 + H+_H + 14 methyl trans hexa dec 2 enoyl ACP => NAD+_C21H26N7O14P2 + 14 methyl hexa decanoyl ACP | cytosol | 1.3.1.0 | (MUY_01329) or (MUY_03428) | -
14-methyl-hexa-decanoyl-ACP:[acyl-carrier-protein] transferase | CoA_C21H33N7O16P3S + 14 methyl hexa decanoyl ACP <=> fa12coa_C38H65N7O17P3S + Acyl carrier protein | cytosol | 2.3.1.0 | MUY_01821 | -
15-methyl-hexa-decanoyl-ACP:[acyl-carrier-protein] transferase | CoA_C21H33N7O16P3S + 15 methyl hexa decanoyl ACP <=> fa11coa_C38H65N7O17P3S + Acyl carrier protein | cytosol | 2.3.1.0 | MUY_01821 | -
stearyl-ACP:[acyl-carrier-protein] transferase | CoA_C21H33N7O16P3S + Octodecanoyl ACP <=> Stearoyl CoA + Acyl carrier protein | cytosol | 2.3.1.3 | MUY_01821 | -
stearoyl-1-acylglycerol-3-phosphate O-acyltransferase | Stearoyl CoA + 1 octadecanoyl sn glycerol 3 phosphate => CoA_C21H33N7O16P3S + 1,2 dioctadecanoyl sn glycerol 3 phosphate | cytosol | 2.3.1.51 | MUY_01054 | -
fatty-acid--CoA ligase (tetradecanoate) | ATP_C10H13N5O13P3 + CoA_C21H33N7O16P3S + H+_H + Tetradecanoic acid => Pyrophosphate_H2O7P2 + AMP_C10H13N5O7P + Tetradecanoyl CoA | cytosol | 6.2.1.3 | (MUY_01150) or (MUY_03141) or (MUY_02182) or (MUY_00273) | -
CDP-diacylglycerol synthetase (n-C18:0) | CTP_C9H13N3O14P3 + 1,2 dioctadecanoyl sn glycerol 3 phosphate <=> Pyrophosphate_H2O7P2 + CDP 1,2 dioctadecanoylglycerol | cytosol | 2.7.7.41 | MUY_01886 | -
Phosphatidylserine syntase (n-C18:0) | L Serine + CDP 1,2 dioctadecanoylglycerol => CMP_C9H13N3O8P + H+_H + phosphatidylserine dioctadecanoyl | cytosol | 2.7.8.8 | MUY_03464 | -
Octodecanoyl-ACP:NADP+ oxidoreductase (A-specific) | NADPH_C21H27N7O17P3 + H+_H + trans Octodec 2 enoyl ACP => NADP+_C21H26N7O17P3 + Octodecanoyl ACP | cytosol | 1.3.1.0 | MUY_00933 | -
(3R)-3-Hydroxydecanoyl-[acyl-carrier-protein]:NADP+ oxidoreductase | NADP+_C21H26N7O17P3 + (3R) 3 Hydroxydecanoyl [acyl carrier protein] <=> NADPH_C21H27N7O17P3 + H+_H + 3 Oxodecanoyl [acp] | cytosol | 1.1.1.100 | MUY_01822 | -
trans-Octodec-2-enoyl-ACP:NAD+ oxidoreductase (A-specific) | NADH_C21H27N7O14P2 + H+_H + trans Octodec 2 enoyl ACP => NAD+_C21H26N7O14P2 + Octodecanoyl ACP | cytosol | 1.3.1.0 | (MUY_01329) or (MUY_03428) | -
12-methyl-tridecanoyl-ACP:malonyl-[acyl-carrier-protein] C-acyltransferase (decarboxylating) | H+_H + Malonyl [acyl carrier protein] + 12 methyl tridecanoyl ACP => CO2_CO2 + Acyl carrier protein + 14 methyl 3 oxo pentadecanoyl ACP | cytosol | 2.3.1.0 | (MUY_01279 and MUY_01280) or (MUY_01142 and MUY_01280) | -
Butyryl-[acyl-carrier protein]:malonyl-CoA | NADH_C21H27N7O14P2 + H+_H + But 2 enoyl [acyl carrier protein] => NAD+_C21H26N7O14P2 + Butyryl [acp] | cytosol | 1.3.1.9 | (MUY_01329) or (MUY_03428) | -
6-methyl-trans-hept-2-enoyl-ACP:NADP+ oxidoreductase (A-specific) | NADPH_C21H27N7O17P3 + H+_H + 6 methyl trans hept 2 enoyl ACP => NADP+_C21H26N7O17P3 + 6 methyl heptanoyl ACP | cytosol | 1.3.1.0 | MUY_00933 | -
(S)-3-Hydroxybutanoyl-CoA:NADP+ oxidoreductase | NADP+_C21H26N7O17P3 + (S) 3 Hydroxybutanoyl CoA <=> NADPH_C21H27N7O17P3 + H+_H + Acetoacetyl CoA | cytosol | 1.1.1.157 | MUY_04105 | -
Octanoyl-[acyl-carrier protein]:malonyl-CoA | NADPH_C21H27N7O17P3 + H+_H + trans Oct 2 enoyl [acp] => NADP+_C21H26N7O17P3 + Octanoyl [acp] | cytosol | 1.3.1.10 | MUY_00933 | -
15-methyl-3-oxo-hexa-decanoyl-ACP:NADP+ oxidoreductase | NADPH_C21H27N7O17P3 + H+_H + 15 methyl 3 oxo hexa decanoyl ACP <=> NADP+_C21H26N7O17P3 + 15 methyl 3 hydroxy hexa decanoyl ACP | cytosol | 1.1.1.0 | MUY_01822 | -
15-methyl-3-hydroxy-hexa-decanoyl-ACP hydro-lyase | 15 methyl 3 hydroxy hexa decanoyl ACP <=> H2O_H2O + 15 methyl trans hexa dec 2 enoyl ACP | cytosol | 4.2.1.0 | MUY_04008 | -
15-methyl-trans-hexa-dec-2-enoyl-ACP:NAD+ oxidoreductase (A-specific) | NADH_C21H27N7O14P2 + H+_H + 15 methyl trans hexa dec 2 enoyl ACP => NAD+_C21H26N7O14P2 + 15 methyl hexa decanoyl ACP | cytosol | 1.3.1.0 | (MUY_01329) or (MUY_03428) | -
15-methyl-trans-hexa-dec-2-enoyl-ACP:NADP+ oxidoreductase (A-specific) | NADPH_C21H27N7O17P3 + H+_H + 15 methyl trans hexa dec 2 enoyl ACP => NADP+_C21H26N7O17P3 + 15 methyl hexa decanoyl ACP | cytosol | 1.3.1.0 | MUY_00933 | -
(3R)-3-Hydroxybutanoyl-[acyl-carrier-protein] hydro-lyase | (R) 3 Hydroxyhexanoyl [acp] <=> H2O_H2O + trans Hex 2 enoyl [acp] | cytosol | 2.3.1.85 | MUY_04008 | -
isohexadecanoyl-phosphatidic acid phosphatase | H2O_H2O + 1,2 diisohexadecanoyl sn glycerol 3 phosphate => Orthophosphate_HO4P + H+_H + 1,2 Diisohexadecanoyl sn glycerol | cytosol | 3.1.3.4 | MUY_02795 | -
isohexadecanoyl-Diacylglycerol kinase | ATP_C10H13N5O13P3 + 1,2 Diisohexadecanoyl sn glycerol <=> ADP_C10H13N5O10P2 + 1,2 diisohexadecanoyl sn glycerol 3 phosphate | cytosol | 2.7.1.107 | MUY_02795 | -
anteisoheptadecanoyl-Diacylglycerol kinase | ATP_C10H13N5O13P3 + 1,2 Dianteisoheptadecanoyl sn glycerol <=> ADP_C10H13N5O10P2 + 1,2 dianteisoheptadecanoyl sn glycerol 3 phosphate | cytosol | 2.7.1.107 | MUY_02795 | -
anteisoheptadecanoyl-phosphatidic acid phosphatase | H2O_H2O + 1,2 dianteisoheptadecanoyl sn glycerol 3 phosphate => Orthophosphate_HO4P + H+_H + 1,2 Dianteisoheptadecanoyl sn glycerol | cytosol | 3.1.3.4 | MUY_02795 | -
5-methyl-trans-hex-2-enoyl-ACP:NAD+ oxidoreductase (A-specific) | NADH_C21H27N7O14P2 + H+_H + 5 methyl trans hex 2 enoyl ACP => NAD+_C21H26N7O14P2 + 5 methyl hexanoyl ACP | cytosol | 1.3.1.0 | (MUY_01329) or (MUY_03428) | -
acyl-CoA dehydrogenase (tetradecanoyl-CoA) | NADH_C21H27N7O14P2 + H+_H + trans Tetradec 2 enoyl CoA => NAD+_C21H26N7O14P2 + Tetradecanoyl CoA | cytosol | 1.3.99.3 | (MUY_04103) or (MUY_03590) or (MUY_00519) | -
myristoyl-glycerol-3-phosphate O-acyltransferase | sn Glycerol 3 phosphate + Tetradecanoyl CoA => CoA_C21H33N7O16P3S + 1 tetradecanoyl sn glycerol 3 phosphate | cytosol | 2.3.1.15 | MUY_01820 and MUY_02089 | -
myristoyl-1-acylglycerol-3-phosphate O-acyltransferase | Tetradecanoyl CoA + 1 tetradecanoyl sn glycerol 3 phosphate => CoA_C21H33N7O16P3S + 1,2 ditetradecanoyl sn glycerol 3 phosphate | cytosol | 2.3.1.51 | MUY_01054 | -
Palmitate:CoA ligase (AMP-forming) | ATP_C10H13N5O13P3 + CoA_C21H33N7O16P3S + H+_H + Hexadecanoic acid_C16H31O2 => Pyrophosphate_H2O7P2 + AMP_C10H13N5O7P + Palmitoyl CoA | cytosol | 6.2.1.3 | (MUY_01150) or (MUY_03141) or (MUY_00273) or (MUY_02182) | -
palmitoyl-glycerol-3-phosphate O-acyltransferase | sn Glycerol 3 phosphate + Palmitoyl CoA => CoA_C21H33N7O16P3S + 1 hexadecanoyl sn glycerol 3 phosphate | cytosol | 2.3.1.15 | MUY_01820 and MUY_02089 | -
palmitoyl-1-acylglycerol-3-phosphate O-acyltransferase | Palmitoyl CoA + 1 hexadecanoyl sn glycerol 3 phosphate => CoA_C21H33N7O16P3S + 1,2 dihexadecanoyl sn glycerol 3 phosphate | cytosol | 2.3.1.51 | MUY_01054 | -
Decanoyl-CoA:acetyl-CoA C-acyltransferase | Acetyl CoA + Decanoyl CoA <=> CoA_C21H33N7O16P3S + 3 Oxododecanoyl CoA | cytosol | 2.3.1.16 | (MUY_03591) or (MUY_04106) | -
FACOAL160(ISO) | ATP_C10H13N5O13P3 + CoA_C21H33N7O16P3S + H+_H + fa6_C16H31O2 => Pyrophosphate_H2O7P2 + AMP_C10H13N5O7P + fa6coa_C37H63N7O17P3S | cytosol | 6.2.1.3 | (MUY_01150) or (MUY_03141) or (MUY_02182) or (MUY_00273) | -
isohexadecanoyl-1-acylglycerol-3-phosphate O-acyltransferase | fa6coa_C37H63N7O17P3S + 1 isohexadecanoyl sn glycerol 3 phosphate => CoA_C21H33N7O16P3S + 1,2 diisohexadecanoyl sn glycerol 3 phosphate | cytosol | 2.3.1.51 | MUY_01054 | -
Acetoacetate:CoA ligase (AMP-forming) | ATP_C10H13N5O13P3 + CoA_C21H33N7O16P3S + H+_H + Acetoacetate_C4H5O3 => Pyrophosphate_H2O7P2 + AMP_C10H13N5O7P + Acetoacetyl CoA | cytosol | 6.2.1.16 | MUY_02182 | -
CDP-diacylglycerol synthetase (n-C14:0) | CTP_C9H13N3O14P3 + 1,2 ditetradecanoyl sn glycerol 3 phosphate <=> Pyrophosphate_H2O7P2 + CDP 1,2 ditetradecanoylglycerol | cytosol | 2.7.7.41 | MUY_01886 | -
Phosphatidylserine syntase (n-C14:0) | L Serine + CDP 1,2 ditetradecanoylglycerol => CMP_C9H13N3O8P + H+_H + phosphatidylserine ditetradecanoyl | cytosol | 2.7.8.8 | MUY_03464 | -
10-methyl-trans-dodec-2-enoyl-ACP:NAD+ oxidoreductase (A-specific) | NADH_C21H27N7O14P2 + H+_H + 10 methyl trans dodec 2 enoyl ACP => NAD+_C21H26N7O14P2 + 10 methyl dodecanoyl ACP | cytosol | 1.3.1.0 | (MUY_01329) or (MUY_03428) | -
11-methyl-trans-dodec-2-enoyl-ACP:NADP+ oxidoreductase (A-specific) | NADPH_C21H27N7O17P3 + H+_H + 11 methyl trans dodec 2 enoyl ACP => NADP+_C21H26N7O17P3 + 11 methyl dodecanoyl ACP | cytosol | 1.3.1.0 | MUY_00933 | -
13-methyl-trans-tetra-dec-2-enoyl-ACP:NADP+ oxidoreductase (A-specific) | NADPH_C21H27N7O17P3 + H+_H + 13 methyl trans tetra dec 2 enoyl ACP => NADP+_C21H26N7O17P3 + 13 methyl tetra decanoyl ACP | cytosol | 1.3.1.0 | MUY_00933 | -
13-methyl-tetra-decanoyl-ACP:malonyl-[acyl-carrier-protein] C-acyltransferase (decarboxylating) | H+_H + Malonyl [acyl carrier protein] + 13 methyl tetra decanoyl ACP => CO2_CO2 + Acyl carrier protein + 15 methyl 3 oxo hexa decanoyl ACP | cytosol | 2.3.1.0 | (MUY_01279 and MUY_01280) or (MUY_01142 and MUY_01280) | -
8-methyl-trans-non-2-enoyl-ACP:NADP+ oxidoreductase (A-specific) | NADPH_C21H27N7O17P3 + H+_H + 8 methyl trans non 2 enoyl ACP => NADP+_C21H26N7O17P3 + 8 methyl nonanoyl ACP | cytosol | 1.3.1.0 | MUY_00933 | -
Tetradecanoyl-[acyl-carrier protein]:malonyl-CoA | NADPH_C21H27N7O17P3 + H+_H + trans Tetradec 2 enoyl [acp] => NADP+_C21H26N7O17P3 + Tetradecanoyl [acp] | cytosol | 1.3.1.10 | MUY_00933 | -
Decanoyl-[acyl-carrier protein]:malonyl-CoA | NADH_C21H27N7O14P2 + H+_H + trans Dec 2 enoyl [acp] => NAD+_C21H26N7O14P2 + Decanoyl [acp] | cytosol | 1.3.1.9 | (MUY_01329) or (MUY_03428) | -
14-methyl-trans-pentadec-2-enoyl-ACP:NAD+ oxidoreductase (A-specific) | NADH_C21H27N7O14P2 + H+_H + 14 methyl trans pentadec 2 enoyl ACP => NAD+_C21H26N7O14P2 + 14 methyl pentadecanoyl ACP | cytosol | 1.3.1.0 | (MUY_01329) or (MUY_03428) | -
Dodecanoyl-[acyl-carrier protein]: malonyl-CoA | NADPH_C21H27N7O17P3 + H+_H + trans Dodec 2 enoyl [acp] => NADP+_C21H26N7O17P3 + Dodecanoyl [acyl carrier protein] | cytosol | 1.3.1.10 | MUY_00933 | -
dodecanoyl-[acyl-carrier-protein]:malonyl-[acyl-carrier-protein] | H+_H + Dodecanoyl [acyl carrier protein] + Malonyl [acyl carrier protein] => CO2_CO2 + 3 Oxotetradecanoyl [acp] + Acyl carrier protein | cytosol | 2.3.1.41 | (MUY_01279 and MUY_01280) or (MUY_01142 and MUY_01280) | -
fatty-acid--CoA ligase (hexadecenoate), peroxisomal | ATP_C10H13N5O13P3 + CoA_C21H33N7O16P3S + H+_H + hexadecenoate_C16H29O2 => Pyrophosphate_H2O7P2 + AMP_C10H13N5O7P + Hexadecenoyl CoA | cytosol | 6.2.1.3 | (MUY_01150) or (MUY_03141) or (MUY_02182) or (MUY_00273) | -
CDP-diacylglycerol synthetase (n-C16:0) | CTP_C9H13N3O14P3 + 1,2 dihexadecanoyl sn glycerol 3 phosphate <=> Pyrophosphate_H2O7P2 + CDP 1,2 dihexadecanoylglycerol | cytosol | 2.7.7.41 | MUY_01886 | -
Phosphatidylserine syntase (n-C16:0) | L Serine + CDP 1,2 dihexadecanoylglycerol => CMP_C9H13N3O8P + H+_H + phosphatidylserine dihexadecanoyl | cytosol | 2.7.8.8 | MUY_03464 | -
14-methyl-trans-hexa-dec-2-enoyl-ACP:NADP+ oxidoreductase (A-specific) | NADPH_C21H27N7O17P3 + H+_H + 14 methyl trans hexa dec 2 enoyl ACP => NADP+_C21H26N7O17P3 + 14 methyl hexa decanoyl ACP | cytosol | 1.3.1.0 | MUY_00933 | -
6-methyl-trans-oct-2-enoyl-ACP:NADP+ oxidoreductase (A-specific) | NADPH_C21H27N7O17P3 + H+_H + 6 methyl trans oct 2 enoyl ACP => NADP+_C21H26N7O17P3 + 6 methyl octanoyl ACP | cytosol | 1.3.1.0 | MUY_00933 | -
acyl-CoA dehydrogenase (decanoyl-CoA) | NADH_C21H27N7O14P2 + H+_H + trans Dec 2 enoyl CoA => NAD+_C21H26N7O14P2 + Decanoyl CoA | cytosol | 1.3.99.3 | (MUY_04103) or (MUY_03590) or (MUY_00519) | -
4-methyl-trans-hex-2-enoyl-ACP:NAD+ oxidoreductase (A-specific) | NADH_C21H27N7O14P2 + H+_H + 4 methyl trans hex 2 enoyl ACP => NAD+_C21H26N7O14P2 + 4 methyl hexanoyl ACP | cytosol | 1.3.1.0 | (MUY_01329) or (MUY_03428) | -
acyl-CoA dehydrogenase (hexanoyl-CoA) | NADH_C21H27N7O14P2 + H+_H + trans Hex 2 enoyl CoA => NAD+_C21H26N7O14P2 + Hexanoyl CoA | cytosol | 1.3.99.3 | (MUY_04103) or (MUY_03590) or (MUY_00519) | -
9-methyl-trans-dec-2-enoyl-ACP:NADP+ oxidoreductase (A-specific) | NADPH_C21H27N7O17P3 + H+_H + 9 methyl trans dec 2 enoyl ACP => NADP+_C21H26N7O17P3 + 9 methyl decanoyl ACP | cytosol | 1.3.1.0 | MUY_00933 | -
Octanoyl-[acyl-carrier protein]:malonyl-CoA | NADH_C21H27N7O14P2 + H+_H + trans Oct 2 enoyl [acp] => NAD+_C21H26N7O14P2 + Octanoyl [acp] | cytosol | 1.3.1.9 | (MUY_01329) or (MUY_03428) | -
Octanoyl-[acyl-carrier protein]:malonyl-[acyl-carrier-protein] | H+_H + Octanoyl [acp] + Malonyl [acyl carrier protein] => CO2_CO2 + 3 Oxodecanoyl [acp] + Acyl carrier protein | cytosol | 2.3.1.41 | (MUY_01279 and MUY_01280) or (MUY_01142 and MUY_01280) | -
12-methyl-trans-tridec-2-enoyl-ACP:NAD+ oxidoreductase (A-specific) | NADH_C21H27N7O14P2 + H+_H + 12 methyl trans tridec 2 enoyl ACP => NAD+_C21H26N7O14P2 + 12 methyl tridecanoyl ACP | cytosol | 1.3.1.0 | (MUY_01329) or (MUY_03428) | -
Butyryl-[acyl-carrier protein]:malonyl-CoA | NADPH_C21H27N7O17P3 + H+_H + But 2 enoyl [acyl carrier protein] => NADP+_C21H26N7O17P3 + Butyryl [acp] | cytosol | 1.3.1.10 | MUY_00933 | -
isoheptadecanoyl-phosphatidate cytidylyltransferase | CTP_C9H13N3O14P3 + 1,2 diisoheptadecanoyl sn glycerol 3 phosphate <=> Pyrophosphate_H2O7P2 + CDP 1,2 diisoheptadecanoylglycerol | cytosol | 2.7.7.41 | MUY_01886 | -
isoheptadecanoyl-CDPdiacylglycerol-serine O-phosphatidyltransferase | L Serine + CDP 1,2 diisoheptadecanoylglycerol => CMP_C9H13N3O8P + H+_H + Diisoheptadecanoylphosphatidylserine_C40H76NO10P | cytosol | 2.7.8.8 | MUY_03464 | -
isohexadecanoyl-glycerol-3-phosphate O-acyltransferase | sn Glycerol 3 phosphate + fa6coa_C37H63N7O17P3S => CoA_C21H33N7O16P3S + 1 isohexadecanoyl sn glycerol 3 phosphate | cytosol | 2.3.1.15 | MUY_01820 and MUY_02089 | -
Phosphatidate phosphatase (n-C16:0) | H2O_H2O + 1,2 dihexadecanoyl sn glycerol 3 phosphate => Orthophosphate_HO4P + H+_H + 1,2 Diacyl sn glycerol dihexadecanoyl | cytosol | 3.1.3.4 | MUY_02795 | -
Phosphatidate phosphatase (n-C14:0) | H2O_H2O + 1,2 ditetradecanoyl sn glycerol 3 phosphate => Orthophosphate_HO4P + H+_H + 1,2 Diacyl sn glycerol ditetradecanoyl | cytosol | 3.1.3.4 | MUY_02795 | -
diacylglycerol kinase (n-C14:0) | ATP_C10H13N5O13P3 + 1,2 Diacyl sn glycerol ditetradecanoyl <=> ADP_C10H13N5O10P2 + 1,2 ditetradecanoyl sn glycerol 3 phosphate | cytosol | 2.7.1.107 | MUY_02795 | -
(S)-3-Hydroxybutanoyl-CoA hydro-lyase | (S) 3 Hydroxybutanoyl CoA <=> H2O_H2O + Crotonoyl CoA | cytosol | 4.2.1.17 | MUY_03139 | -
(S)-3-Hydroxytetradecanoyl-CoA hydro-lyase | (S) 3 Hydroxytetradecanoyl CoA <=> H2O_H2O + trans Tetradec 2 enoyl CoA | cytosol | 4.2.1.17 | MUY_03139 | -
(3R)-3-Hydroxypalmitoyl-[acyl-carrier-protein] hydro-lyase | (3R) 3 Hydroxytetradecanoyl [acyl carrier protein] <=> H2O_H2O + trans Tetradec 2 enoyl [acp] | cytosol | 2.3.1.85 | MUY_04008 | -
(3R)-3-Hydroxybutanoyl-[acyl-carrier-protein] hydro-lyase | (3R) 3 Hydroxyoctanoyl [acyl carrier protein] <=> H2O_H2O + trans Oct 2 enoyl [acp] | cytosol | 2.3.1.85 | MUY_04008 | -
(S)-Hydroxyhexanoyl-CoA hydro-lyase | (S) Hydroxyhexanoyl CoA <=> H2O_H2O + trans Hex 2 enoyl CoA | cytosol | 4.2.1.17 | MUY_03139 | -
(S)-Hydroxydecanoyl-CoA hydro-lyase | (S) Hydroxydecanoyl CoA <=> H2O_H2O + trans Dec 2 enoyl CoA | cytosol | 4.2.1.17 | MUY_03139 | -
(3R)-3-Hydroxypalmitoyl-[acyl-carrier-protein] hydro-lyase | (3R) 3 Hydroxypalmitoyl [acyl carrier protein] <=> H2O_H2O + trans Hexadec 2 enoyl [acp] | cytosol | 2.3.1.85 | MUY_04008 | -
(3R)-3-Hydroxybutanoyl-[acyl-carrier-protein] hydro-lyase | (3R) 3 Hydroxybutanoyl [acyl carrier protein] <=> H2O_H2O + But 2 enoyl [acyl carrier protein] | cytosol | 4.2.1.58 | MUY_04008 | -
(S)-3-Hydroxyhexadecanoyl-CoA hydro-lyase | (S) 3 Hydroxyhexadecanoyl CoA <=> H2O_H2O + trans Hexadec 2 enoyl CoA | cytosol | 4.2.1.17 | MUY_03139 | -
(S)-3-Hydroxydodecanoyl-CoA hydro-lyase | (S) 3 Hydroxydodecanoyl CoA <=> H2O_H2O + 2 trans Dodecenoyl CoA | cytosol | 4.2.1.17 | MUY_03139 | -
(S)-Hydroxyoctanoyl-CoA hydro-lyase | (S) Hydroxyoctanoyl CoA <=> H2O_H2O + trans Oct 2 enoyl CoA | cytosol | 4.2.1.17 | MUY_03139 | -
(3R)-3-Hydroxybutanoyl-[acyl-carrier-protein] hydro-lyase | (R) 3 Hydroxydodecanoyl [acp] <=> H2O_H2O + trans Dodec 2 enoyl [acp] | cytosol | 2.3.1.85 | MUY_04008 | -
Phosphatidate phosphatase (n-C18:0) | H2O_H2O + 1,2 dioctadecanoyl sn glycerol 3 phosphate => Orthophosphate_HO4P + H+_H + 1,2 Diacyl sn glycerol dioctadecanoyl | cytosol | 3.1.3.4 | MUY_02795 | -
stearoyl-glycerol-3-phosphate O-acyltransferase | sn Glycerol 3 phosphate + Stearoyl CoA => CoA_C21H33N7O16P3S + 1 octadecanoyl sn glycerol 3 phosphate | cytosol | 2.3.1.15 | MUY_01820 and MUY_02089 | -
isoheptadecanoyl-glycerol-3-phosphate O-acyltransferase | sn Glycerol 3 phosphate + fa11coa_C38H65N7O17P3S => CoA_C21H33N7O16P3S + 1 isoheptadecanoyl sn glycerol 3 phosphate | cytosol | 2.3.1.15 | MUY_01820 and MUY_02089 | -
anteisoheptadecanoyl-glycerol-3-phosphate O-acyltransferase | sn Glycerol 3 phosphate + fa12coa_C38H65N7O17P3S => CoA_C21H33N7O16P3S + 1 anteisoheptadecanoyl sn glycerol 3 phosphate | cytosol | 2.3.1.15 | MUY_01820 and MUY_02089 | -
isopentadecanoyl-glycerol-3-phosphate O-acyltransferase | sn Glycerol 3 phosphate + fa3coa_C36H61N7O17P3S => CoA_C21H33N7O16P3S + 1 isopentadecanoyl sn glycerol 3 phosphate | cytosol | 2.3.1.15 | MUY_01820 and MUY_02089 | -
Acetyl-CoA:carbon-dioxide ligase (ADP-forming) | Acetyl CoA + Carboxybiotin carboxyl carrier protein <=> Malonyl CoA + Holo | cytosol | 6.4.1.2 | MUY_03214 and MUY_03213 | -
trans,trans-Farnesyl-diphosphate:isopentenyl-diphosphate | Isopentenyl diphosphate + trans,trans Farnesyl diphosphate => Pyrophosphate_H2O7P2 + Geranylgeranyl diphosphate | cytosol | 2.5.1.29 | MUY_02479 and MUY_02481 | -
GGTT | Isopentenyl diphosphate + Geranylgeranyl diphosphate => Pyrophosphate_H2O7P2 + all trans Pentaprenyl diphosphate | cytosol | 2.5.1.81 | MUY_02479 and MUY_02481 | -
PPTT | Isopentenyl diphosphate + all trans Pentaprenyl diphosphate => Pyrophosphate_H2O7P2 + all trans Hexaprenyl diphosphate | cytosol | 2.5.1.33 | MUY_02479 and MUY_02481 | -
Generic lipid content reaction | Generic_lipid content_C20H28O => 6.06e-05 phosphatidylethanolamine ditetradecanoyl + 5.57e-05 phosphatidylethanolamine dihexadecanoyl + 5.15e-05 phosphatidylethanolamine dioctadecanoyl + 5.78e-05 Phosphatidylglycerol ditetradecanoyl + 5.33e-05 Phosphatidylglycerol dihexadecanoyl + 4.95e-05 Phosphatidylglycerol dioctadecanoyl + 5.35e-05 Diisoheptadecanoylphosphatidylethanolamine_C39H78NO8P + 5.35e-05 Dianteisoheptadecanoylphosphatidylethanolamine_C39H78NO8P + 6.06e-05 Diisotetradecanoylphosphatidylethanolamine_C33H66NO8P + 5.8e-05 Diisopentadecanoylphosphatidylethanolamine_C35H70NO8P + 5.8e-05 Dianteisopentadecanoylphosphatidylethanolamine_C35H70NO8P + 5.57e-05 Diisohexadecanoylphosphatidylethanolamine_C37H74NO8P + 5.14e-05 Diisoheptadecanoylphosphatidylglycerol_C40H78O10P + 5.14e-05 Dianteisoheptadecanoylphosphatidylglycerol_C40H78O10P + 5.78e-05 Diisotetradecanoylphosphatidylglycerol_C34H66O10P + 5.55e-05 Diisopentadecanoylphosphatidylglycerol_C36H70O10P + 5.55e-05 Dianteisopentadecanoylphosphatidylglycerol_C36H70O10P + 5.33e-05 Diisohexadecanoylphosphatidylglycerol_C38H74O10P + 2.85e-05 Palmitoylcardiolipin_C73H140O17P2 + 3.11e-05 Myristoylcardiolipin_C65H124O17P2 + 2.63e-05 Stearoylcardiolipin_C81H156O17P2 + 2.74e-05 Isoheptadecanoylcardiolipin_C77H148O17P2 + 2.74e-05 Anteisoheptadecanoylcardiolipin_C77H148O17P2 + 2.97e-05 Isopentadecanoylcardiolipin_C69H132O17P2 + 2.97e-05 Anteisopentadecanoylcardiolipin_C69H132O17P2 + 2.85e-05 Isohexadecanoylcardiolipin_C73H140O17P2 | cytosol | - | - | -
anteisoheptadecanoyl-cardiolipin synthase | 2 Dianteisoheptadecanoylphosphatidylglycerol_C40H78O10P <=> Glycerol_C3H8O3 + Anteisoheptadecanoylcardiolipin_C77H148O17P2 | cytosol | - | MUY_04031 | -
isohexadecanoyl-cardiolipin synthase | 2 Diisohexadecanoylphosphatidylglycerol_C38H74O10P <=> Glycerol_C3H8O3 + Isohexadecanoylcardiolipin_C73H140O17P2 | cytosol | - | MUY_04031 | -
isopentadecanoyl-cardiolipin synthase | 2 Diisopentadecanoylphosphatidylglycerol_C36H70O10P <=> Glycerol_C3H8O3 + Isopentadecanoylcardiolipin_C69H132O17P2 | cytosol | - | MUY_04031 | -
isotetradecanoyl-cardiolipin synthase | 2 Diisotetradecanoylphosphatidylglycerol_C34H66O10P <=> Glycerol_C3H8O3 + Isotetradecanoylcardiolipin_C65H124O17P2 | cytosol | - | MUY_04031 | -
palmitoyl-cardiolipin synthase | 2 Phosphatidylglycerol dihexadecanoyl <=> Glycerol_C3H8O3 + Palmitoylcardiolipin_C73H140O17P2 | cytosol | - | MUY_04031 | -
isoheptadecanoyl-cardiolipin synthase | 2 Diisoheptadecanoylphosphatidylglycerol_C40H78O10P <=> Glycerol_C3H8O3 + Isoheptadecanoylcardiolipin_C77H148O17P2 | cytosol | - | MUY_04031 | -
anteisopentadecanoyl-cardiolipin synthase | 2 Dianteisopentadecanoylphosphatidylglycerol_C36H70O10P <=> Glycerol_C3H8O3 + Anteisopentadecanoylcardiolipin_C69H132O17P2 | cytosol | - | MUY_04031 | -
stearoyl-cardiolipin synthase | 2 Phosphatidylglycerol dioctadecanoyl <=> Glycerol_C3H8O3 + Stearoylcardiolipin_C81H156O17P2 | cytosol | - | MUY_04031 | -
myristoyl-cardiolipin synthase | 2 Phosphatidylglycerol ditetradecanoyl <=> Glycerol_C3H8O3 + Myristoylcardiolipin_C65H124O17P2 | cytosol | - | MUY_04031 | -